One subsystem of Zea_mays_SEED_model (pascalschlaepferprivate/fba_model_tests), a genome-scale metabolic model of Zea mays: 5 reactions and 16 genes.
The model file names no subsystems; reactions are grouped by the subsystem or pathway that their identifiers have in BiGG, VMH, KEGG or MetaCyc, so a group may be only a fragment of its pathway.

- H2O + PPi <-> 2 Phosphate + H+ in the cytosol_0. diphosphate phosphohydrolase (EC 3.6.1.1), encoded by (LOC100216827 or LOC100272302 or LOC100272927 or LOC100383920 or GRMZM2G015418 or LOC100216827) or (LOC103654862 or LOC103650470 or LOC100126542 or LOC101027208 or LOC542328 or GRMZM2G435818 or GRMZM2G363503 or LOC100286099 or LOC103635138 or LOC100280334 or LOC100382506).
- H2O + PPi <-> 2 Phosphate + H+ in the stroma_0. diphosphate phosphohydrolase d0 (EC 3.6.1.1), encoded by LOC100216827 or LOC100272302 or GRMZM2G015418 or LOC100383920 or LOC100216827 or LOC100272927.
- H2O + PPi <-> 2 Phosphate + H+ in the Golgi_0. diphosphate phosphohydrolase g0 (EC 3.6.1.1), encoded by LOC103650470 or LOC103654862 or LOC100126542 or LOC542328 or LOC101027208 or GRMZM2G435818 or GRMZM2G363503 or LOC100286099 or LOC103635138 or LOC100382506 or LOC100280334.
- H2O + PPi <-> 2 Phosphate + H+ in the vacuole_0. diphosphate phosphohydrolase v0 (EC 3.6.1.1), encoded by LOC100126542 or LOC103650470 or LOC103654862 or GRMZM2G363503 or LOC100382506 or LOC100280334 or LOC100286099 or LOC103635138 or GRMZM2G435818 or LOC101027208 or LOC542328.
- H2O + PPi <-> 2 Phosphate + H+ in the cell_Wall_0. diphosphate phosphohydrolase w0 (EC 3.6.1.1), encoded by LOC103654862 or LOC103650470 or LOC100126542 or LOC542328 or LOC101027208 or GRMZM2G435818 or GRMZM2G363503 or LOC103635138 or LOC100286099 or LOC100382506 or LOC100280334.

Genes: LOC100216827, LOC100272302, LOC100272927, LOC100383920, GRMZM2G015418, LOC103654862, LOC103650470, LOC100126542, LOC101027208, LOC542328, GRMZM2G435818, GRMZM2G363503, LOC100286099, LOC103635138, LOC100280334, LOC100382506

Subsystem: (aminomethyl)phosphonate degradation